Vitamin B2 metabolism in Staphylococcus aureus 16K
Subsystem of AGORA2 Staphylococcus aureus 16K, a genome-scale metabolic model of Staphylococcus aureus 16K, version 2.01. It holds 14 reactions and 13 genes.

1. 3,4-Dihydroxy-2-butanone-4-phosphate synthase (DB4PS), EC 4.1.99.12
   D-ribulose 5-phosphate(2-) => 3,4-dihydroxy-2-butanone 4-phosphate + Formate + H+  (cytosol)
   Genes: 908247.3.2553_6.peg

2. riboflavin synthase (RBFSa), EC 2.5.1.9
   4-(1-D-Ribitylamino)-5-aminouracil + 3,4-dihydroxy-2-butanone 4-phosphate => 6,7-Dimethyl-8-(1-D-ribityl)lumazine + 2 H2O + phosphate  (cytosol)
   Genes: 908247.3.2552_8.peg

3. riboflavin synthase (RBFSb), EC 2.5.1.9
   2 6,7-Dimethyl-8-(1-D-ribityl)lumazine => 4-(1-D-Ribitylamino)-5-aminouracil + Riboflavin  (cytosol)
   Genes: 908247.3.2554_10.peg

4. Riboflavin Kinase (RBFK), EC 2.7.1.26
   ATP + Riboflavin => ADP + FMN + H+  (cytosol)
   Genes: 908247.3.1815_19_17.peg

5. FMN Adenylyltransferase (FMNAT), EC 2.7.7.2
   ATP + FMN + H+ => FAD + Diphosphate  (cytosol)
   Genes: 908247.3.1815_19_17.peg

6. FMN reductase (FMNRx), EC 1.5.1.29
   FMN + H+ + NADH => Reduced FMN + NAD+  (cytosol)
   Genes: EOQ_RS07170

7. diaminohydroxyphosphoribosylaminopryrimidine deaminase (25drapp) (DHPPDA2), EC 3.5.4.26
   2,5-Diamino-6-(ribosylamino)-4-(3H)-pyrimidinone 5-phosphate + H2O + H+ => 5-Amino-6-(5-phosphoribosylamino)uracil + Ammonium  (cytosol)
   Genes: 908247.3.2555_2_5.peg

8. 5-amino-6-(5-phosphoribosylamino)uracil reductase (APRAUR), EC 1.1.1.193
   5-Amino-6-(5-phosphoribosylamino)uracil + H+ + NADPH => 5-Amino-6-(5-phosphoribitylamino)uracil + NADP+  (cytosol)
   Genes: 908247.3.2555_2_5.peg

9. pyrimidine phosphatase (PMDPHT), EC 3.1.3.-
   5-Amino-6-(5-phosphoribitylamino)uracil + H2O => 4-(1-D-Ribitylamino)-5-aminouracil + phosphate  (cytosol)
   Genes: 908247.3.1670.peg

10. Ferroxidase (FERO), EC 1.16.3.1
   4 Fe2+ + 4 H+ + O2 => 4 Fe3+ + 2 H2O  (cytosol)
   Genes: EOQ_RS03935

11. GTP cyclohydrolase II (GTPCII), EC 3.5.4.25
   GTP + 3 H2O => 2,5-Diamino-6-hydroxy-4-(5-phosphoribosylamino)-pyrimidine + Formate + 2 H+ + Diphosphate  (cytosol)
   Genes: 908247.3.2553_6.peg

12. diaminohydroxyphosphoribosylaminopyrimidine deaminase (DHPPDA), EC 3.5.4.26
   2,5-Diamino-6-hydroxy-4-(5-phosphoribosylamino)-pyrimidine + H2O + H+ => 5-Amino-6-(5-phosphoribosylamino)uracil + Ammonium  (cytosol)
   Genes: EOQ_RS14120 and EOQ_RS14120

13. GTP diphosphokinase (GTPDPK), EC 2.7.6.5
   ATP + GTP => AMP + Guanosine 3-diphosphate 5-triphosphate + H+  (cytosol)
   Genes: EOQ_RS04890 or (EOQ_RS08900 or EOQ_RS11730)

14. 5-Nucleotidase (dTMP) (NTD5_a), EC 3.1.3.35, 3.1.3.5, 3.1.3.89
   H2O + NMN => phosphate + N-Ribosylnicotinamide  (cytosol)
   Genes: EOQ_RS04770

Genes: 908247.3.2555_2_5.peg, 908247.3.2553_6.peg, EOQ_RS14120, EOQ_RS03935, 908247.3.1815_19_17.peg, EOQ_RS07170, EOQ_RS04890, EOQ_RS08900, EOQ_RS11730, EOQ_RS04770, 908247.3.1670.peg, 908247.3.2552_8.peg, 908247.3.2554_10.peg